# Carbon fixation in photosynthetic organisms - Commensalibacter melissae AMU001
KEGG pathway coq00710
Organism: Commensalibacter melissae AMU001 (Prokaryotes > Bacteria > Alphaproteobacteria > Commensalibacter)
Derived from the reference map by orthology, which does not show that the pathway is active here.
Class: Metabolism > Energy metabolism

Reductive pentose phosphate cycle (Calvin cycle) (module M00165, partly present)
1) CO2 + D-Ribulose 1,5-bisphosphate => 3-Phospho-D-glycerate. Reaction R00024. No gene is listed for this step.
2) 3-Phospho-D-glycerate => 3-Phospho-D-glyceroyl phosphate. ATP + 3-Phospho-D-glycerate <=> ADP + 3-Phospho-D-glyceroyl phosphate (R01512, EC 2.7.2.3). Catalysed by phosphoglycerate kinase: D9V35_07545.
3) 3-Phospho-D-glyceroyl phosphate => D-Glyceraldehyde 3-phosphate. D-Glyceraldehyde 3-phosphate + Orthophosphate + NAD+ <=> 3-Phospho-D-glyceroyl phosphate + NADH + H+ (R01061, EC 1.2.1.12). Catalysed by glyceraldehyde 3-phosphate dehydrogenase (phosphorylating): gap (D9V35_07540).
4) D-Glyceraldehyde 3-phosphate <=> Glycerone phosphate (R01015, EC 5.3.1.1). Catalysed by triosephosphate isomerase (TIM): D9V35_04875.
5) D-Glyceraldehyde 3-phosphate + Glycerone phosphate => D-Fructose 1,6-bisphosphate. D-Fructose 1,6-bisphosphate <=> Glycerone phosphate + D-Glyceraldehyde 3-phosphate (R01068, EC 4.1.2.13). Catalysed by fructose-bisphosphate aldolase, class I: D9V35_03460.
6) D-Fructose 1,6-bisphosphate => D-Fructose 6-phosphate. D-Fructose 1,6-bisphosphate + H2O <=> D-Fructose 6-phosphate + Orthophosphate (R00762, EC 3.1.3.11). Catalysed by fructose-1,6-bisphosphatase II / sedoheptulose-1,7-bisphosphatase: glpX (D9V35_00915).
7) D-Fructose 6-phosphate + D-Glyceraldehyde 3-phosphate <=> D-Erythrose 4-phosphate + D-Xylulose 5-phosphate (R01067, EC 2.2.1.1). Catalysed by transketolase: tkt (D9V35_00310).
8) D-Erythrose 4-phosphate + Glycerone phosphate => Sedoheptulose 1,7-bisphosphate. Sedoheptulose 1,7-bisphosphate <=> Glycerone phosphate + D-Erythrose 4-phosphate (R01829, EC 4.1.2.13). Catalysed by fructose-bisphosphate aldolase, class I: D9V35_03460.
9) From the product of step 7: D-Erythrose 4-phosphate + D-Fructose 6-phosphate => Sedoheptulose 7-phosphate + D-Glyceraldehyde 3-phosphate. Sedoheptulose 7-phosphate + D-Glyceraldehyde 3-phosphate <=> D-Erythrose 4-phosphate + D-Fructose 6-phosphate (R08575, EC 2.2.1.2). Catalysed by transaldolase / glucose-6-phosphate isomerase: D9V35_00315.
10) From the product of step 8: Sedoheptulose 1,7-bisphosphate => Sedoheptulose 7-phosphate. Sedoheptulose 1,7-bisphosphate + H2O <=> Sedoheptulose 7-phosphate + Orthophosphate (R01845, EC 3.1.3.11, 3.1.3.37). Catalysed by fructose-1,6-bisphosphatase II / sedoheptulose-1,7-bisphosphatase: glpX.
11) Sedoheptulose 7-phosphate + D-Glyceraldehyde 3-phosphate <=> D-Ribose 5-phosphate + D-Xylulose 5-phosphate (R01641, EC 2.2.1.1). Catalysed by transketolase: tkt.
12) D-Ribose 5-phosphate <=> D-Ribulose 5-phosphate (R01056, EC 5.3.1.6). Catalysed by ribose 5-phosphate isomerase A: rpiA (D9V35_00345); ribose 5-phosphate isomerase B: rpiB (D9V35_00265).
13) From the product of step 11: D-Xylulose 5-phosphate => D-Ribulose 5-phosphate. D-Ribulose 5-phosphate <=> D-Xylulose 5-phosphate (R01529, EC 5.1.3.1). Catalysed by ribulose-phosphate 3-epimerase: D9V35_01905.
14) D-Ribulose 5-phosphate => D-Ribulose 1,5-bisphosphate. Reaction R01523. No gene is listed for this step.

C4-dicarboxylic acid cycle, phosphoenolpyruvate carboxykinase type (module M00170, partly present)
1) Phosphoenolpyruvate => Oxaloacetate. Orthophosphate + Oxaloacetate <=> H2O + Phosphoenolpyruvate + CO2 (R00345, EC 4.1.1.31). Catalysed by phosphoenolpyruvate carboxylase: D9V35_04115.
2) Oxaloacetate <=> L-Aspartate. Reaction R00355. No gene is listed for this step.
3) L-Aspartate <=> Oxaloacetate. Reaction R00355. No gene is listed for this step.
4) Oxaloacetate => Phosphoenolpyruvate. ATP + Oxaloacetate <=> ADP + Phosphoenolpyruvate + CO2 (R00341, EC 4.1.1.49). Catalysed by phosphoenolpyruvate carboxykinase (ATP): D9V35_02175.

Further reactions
* (S)-Malate <=> Pyruvate + CO2. (S)-Malate + NADP+ <=> Pyruvate + CO2 + NADPH + H+ (R00216, EC 1.1.1.40). Catalysed by malate dehydrogenase (oxaloacetate-decarboxylating)(NADP+): D9V35_00675.
